Bacteroides thetaiotaomicron VPI-5482 (ModelSEED/ProjectNotebooks): Glycine and Serine Metabolism
Organism: Bacteroides thetaiotaomicron
3 reactions and 3 genes.
The model file names no subsystems; reactions are grouped by the subsystem or pathway that their identifiers have in BiGG, VMH, KEGG or MetaCyc, so a group may be only a fragment of its pathway.

1. glycine hydroxymethyltransferase, reversible, EC 2.1.2.1
   5-10-Methylenetetrahydrofolate + H2O + Glycine <-> L-Serine + Tetrahydrofolate  (cytosol)
   Genes: BT_0738

2. glycine C-acetyltransferase, EC 2.3.1.29, 2.3.1.37
   Acetyl-CoA + Glycine <-> CoA + L-2-Amino-acetoacetate  (cytosol)
   Genes: BT_1371

3. L-threonine dehydrogenase, EC 1.1.1.103
   NAD + L-Threonine <-> NADH + L-2-Amino-acetoacetate + H+  (cytosol)
   Genes: BT_1370

Genes: BT_0738, BT_1371, BT_1370